Fructose and mannose metabolism in Hoylesella enoeca
Subsystem of 76123.5 (emmamglass/ProbioticsAndWomensHealth), a genome-scale metabolic model of Hoylesella enoeca. It holds 12 reactions and 21 genes.
The model file names no subsystems; reactions are grouped by the subsystem or pathway that their identifiers have in BiGG, VMH, KEGG or MetaCyc, so a group may be only a fragment of its pathway.
The model names genes by KEGG entries, such as peo:AS203_00030. These are probably homologs, not this organism's own genes.

- D-fructose-1-phosphate <=> D-Glyceraldehyde + Glycerone-phosphate in the cytosol. D-Fructose 1-phosphate D-glyceraldehyde-3-phosphate-lyase (EC 4.1.2.13), encoded by peo:AS203_00030 or peo:AS203_01630.
- D-Mannose1-phosphate + GTP => PPi + GDP-mannose in the cytosol. Mannose-1-Phosphate Guanylyltransferase (EC 2.7.7.13), encoded by arc:ABLL_2688 or paro:CUV01_17495 or pmuc:ING2E5A_0838 or ful:C4N20_04100 or peo:AS203_04560 or peo:AS203_00830.
- GDP-mannose => GDP-4-dehydro-D-rhamnose + H2O in the cytosol. GDP-D-mannose 4,6-dehydratase (EC 4.2.1.47), encoded by peo:AS203_04555.
- NADPH + H+ + GDP-4-dehydro-D-rhamnose <=> GDP-L-fucose + NADP in the cytosol. GDP-L-fucose synthase (EC 1.1.1.271), encoded by peo:AS203_04550.
- D-Mannose1-phosphate <=> D-mannose-6-phosphate in the cytosol. D-Mannose 6-phosphate 1,6-phosphomutase (EC 5.4.2.8), encoded by peo:AS203_08680.
- D-mannose-6-phosphate <=> 6-O-phosphonato-beta-D-fructofuranose in the cytosol. D-mannose-6-phosphate aldose-ketose-isomerase (EC 5.3.1.8), encoded by arc:ABLL_2688 or peo:AS203_08910 or cap:CLDAP_30300 or nab:B1sIIB91_02610 or paro:CUV01_17495.
- ATP + D-Fructose <=> ADP + H+ + 6-O-phosphonato-beta-D-fructofuranose in the cytosol. ATP:D-fructose 6-phosphotransferase (EC 2.7.1.1, 2.7.1.4), encoded by peo:AS203_11330.
- PPi + 6-O-phosphonato-beta-D-fructofuranose <=> Phosphate + H+ + 1,6-di-O-phosphonato-beta-D-fructofuranose in the cytosol. Diphosphate:Beta-D-Fructose-6-Phosphate 1-Phosphotransferase (EC 2.7.1.90), encoded by peo:AS203_05915.
- Levan + H2O <=> D-Fructose in the cytosol. beta-D-Fructan fructohydrolase (EC 3.2.1.80), encoded by bvs:BARVI_03215.
- D-Allose 6-phosphate <=> Allulose 6-phosphate in the cytosol. D-Allose-6-Phosphate Aldose-Ketose-Isomerase (EC 5.3.1.-), encoded by peo:AS203_09150 or pcay:FRD00_24375.
- L-Fucose + NAD <=> L-Fucono-1,5-lactone + NADH + H+ in the cytosol. L-fucose:NAD+ 1-oxidoreductase (EC 1.1.1.122), encoded by sof:NCTC11214_00914.
- L-Fucose + ATP <=> L-Fucose 1-phosphate + ADP + H+ in the cytosol. ATP:6-deoxy-L-galactose 1-phosphotransferase (EC 2.7.1.52), encoded by sus:Acid_0569.

Genes: peo:AS203_00030, peo:AS203_01630, peo:AS203_04555, arc:ABLL_2688, paro:CUV01_17495, pmuc:ING2E5A_0838, ful:C4N20_04100, peo:AS203_04560, peo:AS203_00830, peo:AS203_08910, cap:CLDAP_30300, nab:B1sIIB91_02610, peo:AS203_08680, bvs:BARVI_03215, peo:AS203_09150, pcay:FRD00_24375, peo:AS203_11330, sof:NCTC11214_00914, sus:Acid_0569, peo:AS203_04550, peo:AS203_05915